Cardiolipin Biosynthesis CL(18:0/20:2(11Z,14Z)/18:0/20:5(5Z,8Z,11Z,14Z,17Z)) (SMP0650940)

Organism: Rattus norvegicus
Category: Metabolite Pathway / Metabolic
Propagated by homology from SMP0213033

Summary:
Cardiolipin (CL) is an important component of the inner mitochondrial membrane where it constitutes about 20% of the total lipid composition. It is essential for the optimal function of numerous enzymes that are involved in mitochondrial energy metabolism (Wikipedia). Cardiolipin biosynthesis occurs mainly in the mitochondria, but there also exists an alternative synthesis route for CDP-diacylglycerol that takes place in the endoplasmic reticulum. This second route may supplement this pathway. All membrane-localized enzymes are coloured dark green in the image. First, dihydroxyacetone phosphate (or glycerone phosphate) from glycolysis is used by the cytosolic enzyme glycerol-3-phosphate dehydrogenase [NAD(+)] to synthesize sn-glycerol 3-phosphate. Second, the mitochondrial outer membrane enzyme glycerol-3-phosphate acyltransferase esterifies an acyl-group to the sn-1 position of sn-glycerol 3-phosphate to form 1-acyl-sn-glycerol 3-phosphate (lysophosphatidic acid or LPA). Third, the enzyme 1-acyl-sn-glycerol-3-phosphate acyltransferase converts LPA into phosphatidic acid (PA or 1,2-diacyl-sn-glycerol 3-phosphate) by esterifying an acyl-group to the sn-2 position of the glycerol backbone. PA is then transferred to the inner mitochondrial membrane to continue cardiolipin synthesis. Fourth, magnesium-dependent phosphatidate cytidylyltransferase catalyzes the conversion of PA into CDP-diacylglycerol. Fifth, CDP-diacylglycerol--glycerol-3-phosphate 3-phosphatidyltransferase synthesizes phosphatidylglycerophosphate (PGP). Sixth, phosphatidylglycerophosphatase and protein-tyrosine phosphatase dephosphorylates PGP to form phosphatidylglycerol (PG). Last, cardiolipin synthase catalyzes the synthesis of cardiolipin by transferring a phosphatidyl group from a second CDP-diacylglycerol to PG. It requires a divalent metal cation cofactor.

References:
PMID 15057822, PMID 22673903, PMID 15489334, PMID 15632090